One subsystem of AGORA2 Enterococcus faecalis 2924, a genome-scale metabolic model of Enterococcus faecalis 2924, version 2.01: 172 reactions and 182 genes (part 1 of 2).

reaction | equation | compartment | EC | gene rule | PMID
1,5-Diaminopentane (cadaverine) export | 1,5-Diaminopentane [cytosol] → 1,5-Diaminopentane [extracellular space] | several | - | - | -
2-Oxobutanoate transport via proton symport, reversible | 2-Oxobutanoate [extracellular space] + H+ [extracellular space] ⇌ 2-Oxobutanoate [cytosol] + H+ [cytosol] | several | - | - | -
4-aminobenzoic acid transport via proton symport | 4-Aminobenzoate [extracellular space] + H+ [extracellular space] → 4-Aminobenzoate [cytosol] + H+ [cytosol] | several | - | - | -
5-Fluorouracil transport via Faciliated Diffusion | 5-Fluorouracil [extracellular space] ⇌ 5-Fluorouracil [cytosol] | several | - | - | -
Acetaldehyde Reversible Transport | Acetaldehyde [extracellular space] ⇌ Acetaldehyde [cytosol] | several | - | - | -
N-acetylglucosamine transport via proton symport irreversible | N-acetyl-D-glucosamine [extracellular space] + H+ [extracellular space] → N-acetyl-D-glucosamine [cytosol] + H+ [cytosol] | several | - | - | -
N-Acetyl-D-glucosamine transport via PEP:Pyr PTS | N-acetyl-D-glucosamine [extracellular space] + Phosphoenolpyruvate [cytosol] → N-acetyl-D-glucosamine 6-phosphate(2-) [cytosol] + Pyruvate [cytosol] | several | 2.7.1.69 | Q9O_RS05920 and Q9O_RS09355 and Q9O_RS09355 and unknown gene | -
Transport of Pyruvate Reversible via Proton Symport | H+ [extracellular space] + Pyruvate [extracellular space] ⇌ H+ [cytosol] + Pyruvate [cytosol] | several | - | - | -
R acetoin diffusion | (R)-Acetoin [extracellular space] ⇌ (R)-Acetoin [cytosol] | several | - | - | -
acetate transporter | Acetate [extracellular space] ⇌ Acetate [cytosol] | several | - | - | -
adenine transport in via proton symport | Adenine [extracellular space] + H+ [extracellular space] → Adenine [cytosol] + H+ [cytosol] | several | - | - | -
Adenosine Transport Cnt3 | Adenosine [extracellular space] + H+ [extracellular space] ⇌ Adenosine [cytosol] + H+ [cytosol] | several | - | - | -
Adenosylcobalamin transport via ABC system | Adenosylcobalamin [extracellular space] + ATP [cytosol] + H2O [cytosol] → Adenosylcobalamin [cytosol] + ADP [cytosol] + H+ [cytosol] + phosphate [cytosol] | several | - | 1151197.3.1378_54.peg or 1151197.3.1379_56.peg | -
L-alanyl-L-aspartate transport via ABC system | L-alanyl-L-aspartate [extracellular space] + ATP [cytosol] + H2O [cytosol] → ADP [cytosol] + L-alanyl-L-aspartate [cytosol] + H+ [cytosol] + phosphate [cytosol] | several | - | (Q9O_RS06820 or Q9O_RS16030) or (Q9O_RS16020 or Q9O_RS06810) or (Q9O_RS06815 or Q9O_RS16035) or (Q9O_RS17485 or Q9O_RS10970 or Q9O_RS06795 or Q9O_RS15935 or Q9O_RS06395 or Q9O_RS16015 or Q9O_RS15740 or Q9O_RS14260 or Q9O_RS04040 or Q9O_RS09345 or Q9O_RS17020) | -
L-alanyl-L-glutamine transport via ABC system | L-alanyl-L-glutamine [extracellular space] + ATP [cytosol] + H2O [cytosol] → ADP [cytosol] + L-alanyl-L-glutamine [cytosol] + H+ [cytosol] + phosphate [cytosol] | several | - | (Q9O_RS06820 or Q9O_RS16030) or (Q9O_RS06810 or Q9O_RS16020) or (Q9O_RS16035 or Q9O_RS06815) or (Q9O_RS06795 or Q9O_RS15935 or Q9O_RS06395 or Q9O_RS17485 or Q9O_RS10970 or Q9O_RS09345 or Q9O_RS17020 or Q9O_RS16015 or Q9O_RS14260 or Q9O_RS04040 or Q9O_RS15740) | -
L-alanyl-L-glutamate transport via ABC system | L-alanyl-L-glutamate [extracellular space] + ATP [cytosol] + H2O [cytosol] → ADP [cytosol] + L-alanyl-L-glutamate [cytosol] + H+ [cytosol] + phosphate [cytosol] | several | - | (Q9O_RS16030 or Q9O_RS06820) or (Q9O_RS16020 or Q9O_RS06810) or (Q9O_RS16035 or Q9O_RS06815) or (Q9O_RS09345 or Q9O_RS17020 or Q9O_RS16015 or Q9O_RS15740 or Q9O_RS14260 or Q9O_RS04040 or Q9O_RS10970 or Q9O_RS17485 or Q9O_RS06395 or Q9O_RS15935 or Q9O_RS06795) | -
L-alanylglycine transport via ABC system | L-alanylglycine [extracellular space] + ATP [cytosol] + H2O [cytosol] → ADP [cytosol] + L-alanylglycine [cytosol] + H+ [cytosol] + phosphate [cytosol] | several | - | (Q9O_RS16030 or Q9O_RS06820) or (Q9O_RS06810 or Q9O_RS16020) or (Q9O_RS06815 or Q9O_RS16035) or (Q9O_RS15740 or Q9O_RS14260 or Q9O_RS04040 or Q9O_RS16015 or Q9O_RS17020 or Q9O_RS09345 or Q9O_RS15935 or Q9O_RS06795 or Q9O_RS06395 or Q9O_RS17485 or Q9O_RS10970) | -
L-alanyl-L-histidine transport via ABC system | L-alanyl-L-histidine [extracellular space] + ATP [cytosol] + H2O [cytosol] → ADP [cytosol] + L-alanyl-L-histidine [cytosol] + H+ [cytosol] + phosphate [cytosol] | several | - | (Q9O_RS06820 or Q9O_RS16030) or (Q9O_RS16020 or Q9O_RS06810) or (Q9O_RS16035 or Q9O_RS06815) or (Q9O_RS06795 or Q9O_RS15935 or Q9O_RS06395 or Q9O_RS17485 or Q9O_RS10970 or Q9O_RS04040 or Q9O_RS14260 or Q9O_RS15740 or Q9O_RS16015 or Q9O_RS17020 or Q9O_RS09345) | -
L-alanyl-L-leucine transport via ABC system | L-alanyl-L-leucine [extracellular space] + ATP [cytosol] + H2O [cytosol] → ADP [cytosol] + L-alanyl-L-leucine [cytosol] + H+ [cytosol] + phosphate [cytosol] | several | - | (Q9O_RS06820 or Q9O_RS16030) or (Q9O_RS16020 or Q9O_RS06810) or (Q9O_RS06815 or Q9O_RS16035) or (Q9O_RS17485 or Q9O_RS10970 or Q9O_RS06795 or Q9O_RS15935 or Q9O_RS06395 or Q9O_RS16015 or Q9O_RS04040 or Q9O_RS15740 or Q9O_RS14260 or Q9O_RS09345 or Q9O_RS17020) | -
Transport of Alanine via Pat4 | L-alanine [extracellular space] ⇌ L-alanine [cytosol] | several | - | 1151197.3.925.peg | -
L-alanyl-L-threonine transport via ABC system | L-alanyl-L-threonine [extracellular space] + ATP [cytosol] + H2O [cytosol] → ADP [cytosol] + L-alanyl-L-threonine [cytosol] + H+ [cytosol] + phosphate [cytosol] | several | - | (Q9O_RS06820 or Q9O_RS16030) or (Q9O_RS06810 or Q9O_RS16020) or (Q9O_RS16035 or Q9O_RS06815) or (Q9O_RS15935 or Q9O_RS06795 or Q9O_RS06395 or Q9O_RS10970 or Q9O_RS17485 or Q9O_RS17020 or Q9O_RS09345 or Q9O_RS14260 or Q9O_RS04040 or Q9O_RS15740 or Q9O_RS16015) | -
Allatoin transport in via proton symport | Allantoin [extracellular space] + H+ [extracellular space] ⇌ Allantoin [cytosol] + H+ [cytosol] | several | - | Q9O_RS16795 or Q9O_RS15535 | -
arbutin transport via PEP:Pyr PTS | Arbutin [extracellular space] + Phosphoenolpyruvate [cytosol] → Arbutin 6-phosphate [cytosol] + Pyruvate [cytosol] | several | - | (Q9O_RS09830 or Q9O_RS04800 or Q9O_RS13680) and unknown gene and Q9O_RS05920 and (Q9O_RS09830 or Q9O_RS13680 or Q9O_RS04800) and (Q9O_RS13680 or Q9O_RS04800 or Q9O_RS09830) | -
L-arabinose transport via ABC system | L-arabinose [extracellular space] + ATP [cytosol] + H2O [cytosol] → ADP [cytosol] + L-arabinose [cytosol] + H+ [cytosol] + phosphate [cytosol] | several | 3.6.3.17 | (Q9O_RS12545 and Q9O_RS12550 and Q9O_RS12555) or Q9O_RS06945 | -
L-arginine transport via ABC system | L-arginine [extracellular space] + ATP [cytosol] + H2O [cytosol] → ADP [cytosol] + L-arginine [cytosol] + H+ [cytosol] + phosphate [cytosol] | several | 3.6.3.21 | 1151197.3.676_30.peg | -
Y+Lat2 Utilized Transport | L-arginine [extracellular space] + Ornithine [cytosol] ⇌ L-arginine [cytosol] + Ornithine [extracellular space] | several | - | 1151197.3.174.peg | -
L arginine transport in via proton symport | L-arginine [extracellular space] + H+ [extracellular space] → L-arginine [cytosol] + H+ [cytosol] | several | - | - | -
arsenobetaine transport in via ABC system | Arsenobetaine [extracellular space] + ATP [cytosol] + H2O [cytosol] → ADP [cytosol] + Arsenobetaine [cytosol] + H+ [cytosol] + phosphate [cytosol] | several | - | Q9O_RS13875 and Q9O_RS13870 and Q9O_RS13875 | -
L-asparagine reversible transport via proton symport | L-asparagine [extracellular space] + H+ [extracellular space] ⇌ L-asparagine [cytosol] + H+ [cytosol] | several | - | - | -
L-aspartate reversible transport via proton symport | L-aspartate [extracellular space] + H+ [extracellular space] ⇌ L-aspartate [cytosol] + H+ [cytosol] | several | - | - | -
Calcium transport via proton antiport, irreversible | calcium(2+) [extracellular space] + H+ [cytosol] → calcium(2+) [cytosol] + H+ [extracellular space] | several | - | - | -
Cob(1)alamin transport via ABC system | ATP [cytosol] + Cob(I)alamin [extracellular space] + H2O [cytosol] → ADP [cytosol] + Cob(I)alamin [cytosol] + H+ [cytosol] + phosphate [cytosol] | several | 3.6.3.33 | Q9O_RS09980 and Q9O_RS09975 and Q9O_RS09985 and unknown gene | -
Cob(II)alamin transport via ABC system | ATP [cytosol] + Cob(II)alamin [extracellular space] + H2O [cytosol] → ADP [cytosol] + Cob(II)alamin [cytosol] + H+ [cytosol] + phosphate [cytosol] | several | - | Q9O_RS09985 and Q9O_RS09980 and Q9O_RS09975 | -
cadmium transport out via ABC system | ATP [cytosol] + Cadmium [cytosol] + H2O [cytosol] → ADP [cytosol] + Cadmium [extracellular space] + H+ [cytosol] + phosphate [cytosol] | several | 3.6.3.3, 3.6.3.46 | Q9O_RS09145 or Q9O_RS06150 or Q9O_RS06645 or Q9O_RS04930 or Q9O_RS13800 | -
cellobiose transport via PEPPyr PTS | cellobiose [extracellular space] + Phosphoenolpyruvate [cytosol] → 6-Phospho-beta-D-glucosyl-(1,4)-D-glucose [cytosol] + Pyruvate [cytosol] | several | - | (Q9O_RS07335 and (Q9O_RS06475 or Q9O_RS07310 or Q9O_RS09445 or Q9O_RS07970 or Q9O_RS07340 or Q9O_RS04905)) or (Q9O_RS07305 or Q9O_RS10865 or Q9O_RS07330 or Q9O_RS07965) | -
L-cysteinylglycine transport via ABC system | ATP [cytosol] + L-cysteinylglycine [extracellular space] + H2O [cytosol] → ADP [cytosol] + L-cysteinylglycine [cytosol] + H+ [cytosol] + phosphate [cytosol] | several | - | (Q9O_RS16030 or Q9O_RS06820) or (Q9O_RS06810 or Q9O_RS16020) or (Q9O_RS06815 or Q9O_RS16035) or (Q9O_RS17485 or Q9O_RS10970 or Q9O_RS06795 or Q9O_RS15935 or Q9O_RS06395 or Q9O_RS09345 or Q9O_RS17020 or Q9O_RS16015 or Q9O_RS04040 or Q9O_RS15740 or Q9O_RS14260) | -
choline transport via ABC system | ATP [cytosol] + Choline [extracellular space] + H2O [cytosol] → ADP [cytosol] + Choline [cytosol] + H+ [cytosol] + phosphate [cytosol] | several | - | Q9O_RS06595 and Q9O_RS06605 and Q9O_RS06600 and Q9O_RS06610 | -
Choline ABC transport | ATP [cytosol] + Choline sulfate [extracellular space] + H2O [cytosol] → ADP [cytosol] + Choline sulfate [cytosol] + H+ [cytosol] + phosphate [cytosol] | several | - | Q9O_RS06610 and Q9O_RS06595 and Q9O_RS06605 and Q9O_RS06600 | -
citrate transport in via proton symport | Citrate [extracellular space] + H+ [extracellular space] → Citrate [cytosol] + H+ [cytosol] | several | - | - | -
CO2 Transporter via Diffusion | CO2 [extracellular space] ⇌ CO2 [cytosol] | several | - | - | -
cobalt transport in/out via permease (no H+) | Co2+ [cytosol] ⇌ Co2+ [extracellular space] | several | - | Q9O_RS07180 | -
L-carnitine transport via ABC system | ATP [cytosol] + L-Carnitine [extracellular space] + H2O [cytosol] → ADP [cytosol] + L-Carnitine [cytosol] + H+ [cytosol] + phosphate [cytosol] | several | - | Q9O_RS06605 and Q9O_RS06595 and Q9O_RS06600 and Q9O_RS06610 | -
cytosine transport in via proton symport | cytosine [extracellular space] + H+ [extracellular space] → cytosine [cytosol] + H+ [cytosol] | several | - | Q9O_RS16795 | -
Crotono-betaine ABC transport | ATP [cytosol] + crotonobetaine [extracellular space] + H2O [cytosol] → ADP [cytosol] + crotonobetaine [cytosol] + H+ [cytosol] + phosphate [cytosol] | several | - | Q9O_RS13875 and Q9O_RS13875 and Q9O_RS13870 | -
L-cysteine reversible transport via proton symport | L-cysteine [extracellular space] + H+ [extracellular space] ⇌ L-cysteine [cytosol] + H+ [cytosol] | several | - | - | -
Gemcitabine (2,2-difluorodeoxycytidine) Purine nucleoside ABC transporter | ATP [cytosol] + Gemcitabine [extracellular space] + H2O [cytosol] → ADP [cytosol] + Gemcitabine [cytosol] + H+ [cytosol] + phosphate [cytosol] | several | - | 1151197.3.197_22.peg or 1151197.3.198_22.peg or 1151197.3.199_23.peg or 1151197.3.200_24.peg or 1151197.3.201_25.peg | -
2,2-Difluorodeoxyuridine export | 2,2-Difluorodeoxyuridine [cytosol] → 2,2-Difluorodeoxyuridine [extracellular space] | several | - | 1151197.3.197_22.peg or 1151197.3.198_22.peg or 1151197.3.199_23.peg or 1151197.3.200_24.peg or 1151197.3.201_25.peg | -
L-Dopa/Dopamine antiport | L-dopa [extracellular space] + Dopamine [cytosol] ⇌ L-dopa [cytosol] + Dopamine [extracellular space] | several | - | 1151197.3.435.peg | -
L-Dopa/Dopamine antiport via Na+ and proton | L-dopa [extracellular space] + Dopamine [cytosol] + H+ [cytosol] + Sodium [extracellular space] ⇌ L-dopa [cytosol] + Dopamine [extracellular space] + H+ [extracellular space] + Sodium [cytosol] | several | - | 1151197.3.436.peg | -
Deoxyribose transport via ABC system | ATP [cytosol] + 2-deoxy-D-ribose [extracellular space] + H2O [cytosol] → ADP [cytosol] + 2-deoxy-D-ribose [cytosol] + H+ [cytosol] + phosphate [cytosol] | several | - | unknown gene and Q9O_RS15350 and unknown genes | -
D-Lactate Transport via Proton Symport | H+ [extracellular space] + D-lactate [extracellular space] ⇌ H+ [cytosol] + D-lactate [cytosol] | several | - | - | -
Ethanolamine transport in via proton symport | Ethanolamine [extracellular space] + H+ [extracellular space] → Ethanolamine [cytosol] + H+ [cytosol] | several | - | Q9O_RS09885 | -
ethanol reversible transport via proton symport | Ethanol [extracellular space] + H+ [extracellular space] ⇌ Ethanol [cytosol] + H+ [cytosol] | several | - | - | -
5-fluorocytosine transport via Faciliated Diffusion | 5-Fluorocytosine [extracellular space] ⇌ 5-Fluorocytosine [cytosol] | several | - | - | -
iron (II) transport via ABC system | ATP [cytosol] + Fe2+ [extracellular space] + H2O [cytosol] → ADP [cytosol] + Fe2+ [cytosol] + H+ [cytosol] + phosphate [cytosol] | several | - | Q9O_RS05510 | -
iron (III) transport via ABC system | ATP [cytosol] + Fe3+ [extracellular space] + H2O [cytosol] → ADP [cytosol] + Fe3+ [cytosol] + H+ [cytosol] + phosphate [cytosol] | several | 3.6.3.30 | - | -
Ferrichrome transport via ABC module | ATP [cytosol] + Ferrichrome [extracellular space] + H2O [cytosol] → ADP [cytosol] + Ferrichrome [cytosol] + H+ [cytosol] + phosphate [cytosol] | several | - | ((Q9O_RS15950 or Q9O_RS15955) and Q9O_RS15940 and Q9O_RS15945) or (Q9O_RS04420 and unknown genes | -
Folate Transport by ABCa11 | ATP [cytosol] + Folate [cytosol] + H2O [cytosol] → ADP [cytosol] + Folate [extracellular space] + H+ [cytosol] + phosphate [cytosol] | several | - | 1151197.3.722_25.peg | -
Folate secretion | Folate [cytosol] → Folate [extracellular space] | several | - | - | -
formate transport in via proton symport | Formate [extracellular space] + H+ [extracellular space] ⇌ Formate [cytosol] + H+ [cytosol] | several | - | Q9O_RS15880 or Q9O_RS09075 | -
D-fructose transport via PEP:Pyr PTS | D-Fructose [extracellular space] + Phosphoenolpyruvate [cytosol] → D-Fructose 1-phosphate [cytosol] + Pyruvate [cytosol] | several | - | (Q9O_RS05955 or Q9O_RS09370 or Q9O_RS09375 or Q9O_RS09380) and Q9O_RS05920 and (Q9O_RS09380 or Q9O_RS05955 or Q9O_RS09370) and unknown gene and (Q9O_RS09380 or Q9O_RS05955 or Q9O_RS09370) | -
Transport of D-Fructose via Uniport | D-Fructose [extracellular space] ⇌ D-Fructose [cytosol] | several | - | - | -
Galactitol transport via PEP:Pyr PTS | galactitol [extracellular space] + Phosphoenolpyruvate [cytosol] → Galactitol 1-phosphate [cytosol] + Pyruvate [cytosol] | several | - | unknown genes and Q9O_RS05920 | -
D-galactose transport via ABC system | ATP [cytosol] + D-Galactose [extracellular space] + H2O [cytosol] → ADP [cytosol] + D-Galactose [cytosol] + H+ [cytosol] + phosphate [cytosol] | several | 3.6.3.17 | - | -
D-glucosamine transport via PEP:Pyr PTS | D-Glucosamine [extracellular space] + Phosphoenolpyruvate [cytosol] → D-Glucosamine 6-phosphate [cytosol] + Pyruvate [cytosol] | several | - | unknown gene and Q9O_RS05920 | -
gbbtn[c] ABC transport | ATP [cytosol] + gamma-butyrobetaine [extracellular space] + H2O [cytosol] → ADP [cytosol] + gamma-butyrobetaine [cytosol] + H+ [cytosol] + phosphate [cytosol] | several | - | Q9O_RS13870 and Q9O_RS13875 and Q9O_RS13875 | -
D-gluconate transport via proton symport, reversible | D-gluconate [extracellular space] + H+ [extracellular space] ⇌ D-gluconate [cytosol] + H+ [cytosol] | several | - | - | -
D-glucose transport via ABC system | ATP [cytosol] + D-glucose [extracellular space] + H2O [cytosol] → ADP [cytosol] + D-glucose [cytosol] + H+ [cytosol] + phosphate [cytosol] | several | 3.6.3.17 | (Q9O_RS12555 and Q9O_RS12545 and Q9O_RS12550) or Q9O_RS06945 | -
D-glucose transport via PEP:Pyr PTS | D-glucose [extracellular space] + Phosphoenolpyruvate [cytosol] → D-Glucose 6-phosphate [cytosol] + Pyruvate [cytosol] | several | - | (Q9O_RS13090 and unknown genes or (Q9O_RS05920 and unknown genes and Q9O_RS13090 and unknown gene) or ((Q9O_RS03885 or Q9O_RS07040) and (Q9O_RS07040 or Q9O_RS03885)) | -
L-glutamine transport via ABC system | ATP [cytosol] + L-glutamine [extracellular space] + H2O [cytosol] → ADP [cytosol] + L-glutamine [cytosol] + H+ [cytosol] + phosphate [cytosol] | several | 3.6.3.21 | 1151197.3.1460_24.peg | -
L-glutamate transport via proton symport, reversible | L-glutamate [extracellular space] + H+ [extracellular space] ⇌ L-glutamate [cytosol] + H+ [cytosol] | several | - | Q9O_RS05090 | -
Glycyl-L-asparagine transport via ABC system | ATP [cytosol] + Glycyl-L-asparagine [extracellular space] + H2O [cytosol] → ADP [cytosol] + Glycyl-L-asparagine [cytosol] + H+ [cytosol] + phosphate [cytosol] | several | - | (Q9O_RS06820 or Q9O_RS16030) or (Q9O_RS16020 or Q9O_RS06810) or (Q9O_RS06815 or Q9O_RS16035) or (Q9O_RS17020 or Q9O_RS09345 or Q9O_RS15740 or Q9O_RS04040 or Q9O_RS14260 or Q9O_RS16015 or Q9O_RS17485 or Q9O_RS10970 or Q9O_RS15935 or Q9O_RS06795 or Q9O_RS06395) | -
Glycyl-L-aspartate transport via ABC system | ATP [cytosol] + Glycyl-L-aspartate [extracellular space] + H2O [cytosol] → ADP [cytosol] + Glycyl-L-aspartate [cytosol] + H+ [cytosol] + phosphate [cytosol] | several | - | (Q9O_RS06820 or Q9O_RS16030) or (Q9O_RS06810 or Q9O_RS16020) or (Q9O_RS06815 or Q9O_RS16035) or (Q9O_RS06395 or Q9O_RS15935 or Q9O_RS06795 or Q9O_RS10970 or Q9O_RS17485 or Q9O_RS04040 or Q9O_RS15740 or Q9O_RS14260 or Q9O_RS16015 or Q9O_RS17020 or Q9O_RS09345) | -
Glycine betaine transport via ABC system | ATP [cytosol] + glycine betaine [extracellular space] + H2O [cytosol] → ADP [cytosol] + glycine betaine [cytosol] + H+ [cytosol] + phosphate [cytosol] | several | - | (Q9O_RS13875 and Q9O_RS13875 and Q9O_RS13870) or Q9O_RS05740 or Q9O_RS05745 or Q9O_RS13870 | -
Gly-Cys ABC transporter | ATP [cytosol] + Gly-Cys [extracellular space] + H2O [cytosol] → ADP [cytosol] + Gly-Cys [cytosol] + H+ [cytosol] + phosphate [cytosol] | several | - | (Q9O_RS16030 or Q9O_RS06820) or (Q9O_RS16020 or Q9O_RS06810) or (Q9O_RS06815 or Q9O_RS16035) or (Q9O_RS16015 or Q9O_RS04040 or Q9O_RS14260 or Q9O_RS15740 or Q9O_RS09345 or Q9O_RS17020 or Q9O_RS10970 or Q9O_RS17485 or Q9O_RS06795 or Q9O_RS15935 or Q9O_RS06395) | -
Glycerol Transport via Channel | Glycerol [cytosol] ⇌ Glycerol [extracellular space] | several | - | Q9O_RS11715 or Q9O_RS11200 | -
Glycyl-L-glutamine transport via ABC system | ATP [cytosol] + Glycyl-L-glutamine [extracellular space] + H2O [cytosol] → ADP [cytosol] + Glycyl-L-glutamine [cytosol] + H+ [cytosol] + phosphate [cytosol] | several | - | (Q9O_RS16030 or Q9O_RS06820) or (Q9O_RS16020 or Q9O_RS06810) or (Q9O_RS16035 or Q9O_RS06815) or (Q9O_RS15740 or Q9O_RS14260 or Q9O_RS04040 or Q9O_RS16015 or Q9O_RS17020 or Q9O_RS09345 or Q9O_RS10970 or Q9O_RS17485 or Q9O_RS15935 or Q9O_RS06795 or Q9O_RS06395) | -
Glycyl-L-glutamate transport via ABC system | ATP [cytosol] + Glycyl-L-glutamate [extracellular space] + H2O [cytosol] → ADP [cytosol] + Glycyl-L-glutamate [cytosol] + H+ [cytosol] + phosphate [cytosol] | several | - | (Q9O_RS16030 or Q9O_RS06820) or (Q9O_RS06810 or Q9O_RS16020) or (Q9O_RS06815 or Q9O_RS16035) or (Q9O_RS15935 or Q9O_RS06795 or Q9O_RS06395 or Q9O_RS17485 or Q9O_RS10970 or Q9O_RS09345 or Q9O_RS17020 or Q9O_RS16015 or Q9O_RS04040 or Q9O_RS15740 or Q9O_RS14260) | -
Transport of Glycylleucine by the Apical Pept1 Amino Acid Transporters | Glycylleucine [extracellular space] + H+ [extracellular space] → Glycylleucine [cytosol] + H+ [cytosol] | several | - | (Q9O_RS06820 or Q9O_RS16030) or (Q9O_RS06810 or Q9O_RS16020) or (Q9O_RS16035 or Q9O_RS06815) or (Q9O_RS09345 or Q9O_RS17020 or Q9O_RS16015 or Q9O_RS04040 or Q9O_RS14260 or Q9O_RS15740 or Q9O_RS15935 or Q9O_RS06795 or Q9O_RS06395 or Q9O_RS17485 or Q9O_RS10970) | -
Glycyl-L-methionine transport via ABC system | ATP [cytosol] + Glycyl-L-methionine [extracellular space] + H2O [cytosol] → ADP [cytosol] + Glycyl-L-methionine [cytosol] + H+ [cytosol] + phosphate [cytosol] | several | - | (Q9O_RS06820 or Q9O_RS16030) or (Q9O_RS06810 or Q9O_RS16020) or (Q9O_RS06815 or Q9O_RS16035) or (Q9O_RS09345 or Q9O_RS17020 or Q9O_RS16015 or Q9O_RS04040 or Q9O_RS15740 or Q9O_RS14260 or Q9O_RS15935 or Q9O_RS06795 or Q9O_RS06395 or Q9O_RS17485 or Q9O_RS10970) | -

Subsystem: Transport, extracellular